Starch and sucrose metabolism in Streptococcus pneumoniae AP200
Subsystem of 574093.3 (emmamglass/PATHGENN), a genome-scale metabolic model of Streptococcus pneumoniae AP200. It holds 14 reactions and 19 genes.
The model file names no subsystems; reactions are grouped by the subsystem or pathway that their identifiers have in BiGG, VMH, KEGG or MetaCyc, so a group may be only a fragment of its pathway.
Identifiers like snp:SPAP_1729 are KEGG genes, often of other species, which seem to stand in for this genome's matching genes.

reaction | equation | compartment | EC | gene rule | PMID
rxn28256_c: R06088 | H2O + Sucrose <-> FRUCTOSE + ALPHA-D-GLUCOSE | cytosol | 3.2.1.20, 3.2.1.26, 3.2.1.48 | snp:SPAP_1729 or laci:CW733_16145 or pbp:STSP1_01651 or snp:SPAP_1783 | -
rxn32595_c: maltose glucohydrolase | Maltose + H2O <-> 2 ALPHA-D-GLUCOSE | cytosol | 3.2.1.20 | laci:CW733_16145 or pbp:STSP1_01651 | -
rxn15233_c: Isomaltose 6-alpha-D-glucanohydrolase | Brachiose + H2O <-> beta-D-Glucose + ALPHA-D-GLUCOSE | cytosol | 3.2.1.10 | tur:AT726_07565 | -
rxn33580_c: Cellobiose Glucohydrolase | CELB + H2O <-> 2 beta-D-Glucose | cytosol | 3.2.1.21 | noa:BKM31_32915 | -
rxn15073_c: Alpha,Alpha-Trehalose-6-Phosphate Phosphoglucohydrolase | Trehalose 6-phosphate + H2O <-> ALPHA-D-GLUCOSE + 6-O-phosphonato-alpha-D-glucopyranose | cytosol | 3.2.1.122 | snp:SPAP_1877 | -
rxn38344_c: Hexokinase | ATP + FRUCTOSE <-> ADP + H+ + 6-O-phosphonato-beta-D-fructofuranose | cytosol | 2.7.1.1, 2.7.1.4 | spn:SP_1721 | -
rxn00577_c: Sucrose:Phosphate Alpha-D-Glucosyltransferase | Phosphate + Sucrose <-> D-Fructose + Glucose-1-phosphate | cytosol | 2.4.1.7 | sjj:SPJ_1802 | -
rxn30018_c: Beta-Fructofuranosidase | 6-Phosphosucrose + H2O <-> D-glucose-6-phosphate + D-Fructose | cytosol | 3.2.1.26 | snp:SPAP_1729 or snp:SPAP_1783 | -
rxn31426_c: 1,4-alpha-D-Glucan:orthophosphate alpha-D-glucosyltransferase | Glucose-1-phosphate + Amylose <-> Phosphate + Starch | cytosol | 2.4.1.1 | snp:SPAP_2154 or spn:SP_2107 or axl:AXY_17360 or theu:HPC62_18380 or snp:SPAP_1075 | -
rxn19776_c: Adenosine Diphosphate Glucose Pyrophosphorylase | ATP + Glucose-1-phosphate -> ADPglucose + PPi | cytosol | 2.7.7.27 | snp:SPAP_1072 or spx:SPG_1041 | -
rxn15449_c: Protein-N(pai)-phosphohistidine:sugar N(pai)-phosphotransferase | Maltose + Protein N-pros-phosphohistidine <-> maltose-6-phosphate + Protein histidine | cytosol | 2.7.1.69 | snp:SPAP_0733 | -
rxn15604_c: R06212 | Sucrose + Protein N-pros-phosphohistidine <-> 6-Phosphosucrose + Protein histidine | cytosol | 2.7.1.69 | snp:SPAP_1727 | -
rxn11965_c: rxn11965 | TRHL + Protein N-pros-phosphohistidine <-> Trehalose 6-phosphate + Protein histidine | cytosol | 2.7.1.69 | snp:SPAP_1878 | -
rxn06403_c: D-Glucoside glucohydrolase | D-Glucoside + H2O <-> ROH + D-Glucose | cytosol | 3.2.1.21 | noa:BKM31_32915 | -